iIS312_Epimastigote_20260219_7166 (ranaabarghout/kinGEMs): Aminosugars metabolism
Organism: an organism or community that the file does not name
3 reactions and 3 genes.
The model file names no subsystems; reactions are grouped by the subsystem or pathway that their identifiers have in BiGG, VMH, KEGG or MetaCyc, so a group may be only a fragment of its pathway.

1. Glucosamine-6-phosphate deaminase; glycosomal
   D-Glucosamine 6-phosphate + H2O → D-Fructose 6-phosphate + Ammonium  (peroxisome/glyoxysome)
   Genes: TCDM_02681

2. N acetylglucosamine 6 phosphate synthase, EC 2.3.1.4
   Acetyl-CoA + D-Glucosamine 6-phosphate → N-Acetyl-D-glucosamine 6-phosphate + CoA + H+  (cytosol)
   Genes: TCDM_14202

3. Phosphoacetylglucosamine mutase, EC 5.4.2.3
   N-Acetyl-D-glucosamine 6-phosphate → N-Acetyl-D-glucosamine 1-phosphate  (cytosol)
   Genes: TCDM_01746

Genes: TCDM_01746, TCDM_02681, TCDM_14202